1496.5985.PATRIC.KEGGprot.bhi (csbl/cdifficile_diet_interactions): Terpenoid backbone biosynthesis
Organism: an organism or community that the file does not name
15 reactions and 14 genes.
The model file names no subsystems; reactions are grouped by the subsystem or pathway that their identifiers have in BiGG, VMH, KEGG or MetaCyc, so a group may be only a fragment of its pathway.
Identifiers like cdf:CD630_21300 are KEGG genes, often of other species, which seem to stand in for this genome's matching genes.

- 2-C-methyl-D-erythritol4-phosphate + NADP ⇌ 1-deoxy-D-xylulose5-phosphate + NADPH + H+ in the cytosol. 1-Deoxy-D-xylulose-5-phosphate isomeroreductase (EC 1.1.1.267), encoded by cdf:CD630_21300 or psim:KR76_10670.
- 4--cytidine5-diphospho-2-C-methyl-D-erythritol + ATP ⇌ 2-phospho-4--cytidine5-diphospho-2-C-methyl-D-erythritol + ADP + H+ in the cytosol. Cdp-Me Kinase (EC 2.7.1.148), encoded by cdf:CD630_35660.
- 2-C-methyl-D-erythritol2-4-cyclodiphosphate + 2 H+ + 2 Reducedferredoxin ⇌ H2O + 1-Hydroxy-2-methyl-2-butenyl 4-diphosphate + 2 Oxidizedferredoxin in the cytosol. (E)-4-hydroxy-3-methylbut-2-en-1-yl-diphosphate:oxidized ferredoxin (EC 1.17.7.1), encoded by cdf:CD630_21280.
- 1-Hydroxy-2-methyl-2-butenyl 4-diphosphate + NADH + H+ → H2O + NAD + DMAPP in the cytosol. (E)-4-hydroxy-3-methylbut-2-en-1-yl diphosphate reductase (EC 1.17.1.2), encoded by sth:STH1670 or tfr:BR63_04245 or cdf:CD630_18180.
- DMAPP + Isopentenyldiphosphate → PPi + H+ + Geranyldiphosphate in the cytosol. (2E,6E)-farnesyl diphosphate synthetase (EC 2.5.1.1), encoded by cdf:CD630_12050.
- Geranyldiphosphate + Isopentenyldiphosphate → Farnesyldiphosphate + PPi + H+ in the cytosol. (2E,6E)-farnesyl diphosphate synthase (EC 2.5.1.10), encoded by cdf:CD630_12050.
- Isopentenyldiphosphate + Farnesyldiphosphate → Geranylgeranyl diphosphate + PPi + H+ in the cytosol. Trans,Trans-Farnesyl-Diphosphate:Isopentenyl-Diphosphate Farnesyltranstransferase (EC 2.5.1.29), encoded by cdf:CD630_12050.
- 4 Isopentenyldiphosphate + Farnesyldiphosphate → all-trans-Heptaprenyl diphosphate + 4 PPi + 4 H+ in the cytosol. Heppp Synthase (EC 2.5.1.30), encoded by cdf:CD630_32720 or sth:STH903.
- Isopentenyldiphosphate ⇌ DMAPP in the cytosol. Isopentenylpyrophosphate Isomerase (EC 5.3.3.2), encoded by mcol:MCOLE_v1c04920.
- NADPH + H+ + 1-Hydroxy-2-methyl-2-butenyl 4-diphosphate → H2O + NADP + Isopentenyldiphosphate in the cytosol. (E)-4-hydroxy-3-methylbut-2-en-1-yl diphosphate reductase (EC 1.17.1.2), encoded by sth:STH1670 or tfr:BR63_04245 or cdf:CD630_18180.
- 7 Isopentenyldiphosphate + trans,trans,cis-Geranylgeranyl diphosphate → Bactoprenyl diphosphate + 7 PPi + 7 H+ in the cytosol. Di-Trans,Poly-Cis-Decaprenyl-Diphosphate:Isopentenyl-Diphosphate (EC 2.5.1.31), encoded by cdf:CD630_27620 or cdf:CD630_21360.
- Isopentenyl phosphate + ATP + H+ ⇌ ADP + Isopentenyldiphosphate in the cytosol. Isopentenyl Phosphate Kinase (EC 2.7.4.-, 2.7.4.26), no gene assigned.
- CMP + 2-C-methyl-D-erythritol2-4-cyclodiphosphate → 2-phospho-4--cytidine5-diphospho-2-C-methyl-D-erythritol in the cytosol. 2-C-methyl-D-erythritol 2,4-cyclodiphosphate synthase (EC 4.6.1.12), encoded by cdf:CD630_00480.
- Mevalonic acid + ATP ⇌ 5-phosphomevalonate + ADP + H+ in the cytosol. ATP:(R)-mevalonate 5-phosphotransferase (EC 2.7.1.36), no gene assigned.
- 2 NADP + CoA + Mevalonic acid ⇌ 2 NADPH + 2 H+ + HMG-CoA in the cytosol. (R)-Mevalonate:NADP+ oxidoreductase (CoA acylating) (EC 1.1.1.34), no gene assigned.

Genes: cdf:CD630_27620, cdf:CD630_21360, cdf:CD630_12050, cdf:CD630_32720, sth:STH903, mcol:MCOLE_v1c04920, sth:STH1670, tfr:BR63_04245, cdf:CD630_18180, cdf:CD630_21300, psim:KR76_10670, cdf:CD630_35660, cdf:CD630_21280, cdf:CD630_00480